Glycine, serine, alanine, and threonine metabolism in Clostridium botulinum NCTC 2916
Subsystem of AGORA2 Clostridium botulinum NCTC 2916, a genome-scale metabolic model of Clostridium botulinum NCTC 2916, version 2.01. It holds 21 reactions and 39 genes.

- 3,4-Dihydroxypyridine + O-Acetyl-L-serine ⇌ 3-(3,4-Dihydroxypyridin-1-yl)-L-alanine + Acetate + 2 H+ in the cytosol. O3-Acetyl-L-serine acetate-lyase (adding 3,4-dihydroxypyridin-1-yl), encoded by CBN_RS17025 or CBN_RS16895.
- L-aspartate + ATP → 4-Phospho-L-aspartate + ADP in the cytosol. aspartate kinase, irreversible, encoded by CBN_RS14135 or CBN_RS07725 or CBN_RS16140.
- L-Aspartate 4-semialdehyde + NADP+ + phosphate ⇌ 4-Phospho-L-aspartate + H+ + NADPH in the cytosol. aspartate-semialdehyde dehydrogenase (EC 1.2.1.11), encoded by (WP_003357473.1 or CBN_RS08815) or (WP_003357473.1 or CBN_RS08815). MetaNetX MNXR832.
- Choline + NAD+ → betaine aldehyde + H+ + NADH in the cytosol. choline dehydrogenase (EC 1.1.1.-, 1.1.1.1), encoded by WP_003358495.1 or CBN_RS01460 or WP_003358794.1. Rhea 33054; KEGG R08557; MetaNetX MNXR96697.
- L-homoserine + NAD+ ⇌ L-Aspartate 4-semialdehyde + H+ + NADH in the cytosol. homoserine dehydrogenase (NADH) (EC 1.1.1.3), encoded by (WP_003358922.1 or CBN_RS14140 or CBN_RS14910 or WP_003359088.1) or (WP_003358922.1 or WP_003359088.1 or CBN_RS14140 or CBN_RS14910). MetaNetX MNXR3044.
- L-homoserine + NADP+ ⇌ L-Aspartate 4-semialdehyde + H+ + NADPH in the cytosol. homoserine dehydrogenase (NADPH) (EC 1.1.1.3), encoded by (CBN_RS14140 or CBN_RS14910 or WP_003359088.1 or WP_003358922.1) or (CBN_RS14910 or CBN_RS14140 or WP_003359088.1 or WP_003358922.1). MetaNetX MNXR3045.
- ATP + L-homoserine → ADP + H+ + O-phosphonato-L-homoserine(2-) in the cytosol. homoserine kinase (EC 2.7.1.39), encoded by CBN_RS14130 or WP_003358918.1. Rhea 13988; KEGG R01771; MetaNetX MNXR100737.
- H2O + O-phosphonato-L-homoserine(2-) → phosphate + L-threonine in the cytosol. Threonine Synthase (EC 4.2.3.1), encoded by CBN_RS04740 or CBN_RS14125 or WP_003359055.1 or WP_003356546.1. KEGG R01466; MetaNetX MNXR104846.
- L-threonine → Acetaldehyde + Glycine in the cytosol. Threonine aldolase, encoded by CBN_RS12325.
- Glycine + H+ + Lipoylprotein → S-Aminomethyldihydrolipoylprotein + CO2 in the cytosol. glycine-cleavage complex (EC 1.4.4.2), encoded by CBN_RS03315 or CBN_RS03310. MetaNetX MNXR55549.
- S-Aminomethyldihydrolipoylprotein + 5,6,7,8-Tetrahydrofolate → Dihydrolipolprotein + 5,10-Methylenetetrahydrofolate + Ammonium in the cytosol. glycine cleavage complex (EC 2.1.2.10), encoded by (CBN_RS03300 and CBN_RS03305) or (WP_003357901.1 or CBN_RS09360). MetaNetX MNXR82977.
- Dihydrolipolprotein + NAD+ → H+ + Lipoylprotein + NADH in the cytosol. glycine-cleavage complex (EC 1.8.1.4), encoded by CBN_RS03320 or (unknown gene and CBN_RS03305) or (CBN_RS03310 and CBN_RS03315 and CBN_RS03305). MetaNetX MNXR2572.
- NAD+ + L-threonine → L-2-amino-3-oxobutanoic acid + H+ + NADH in the cytosol. L-threonine dehydrogenase (EC 1.1.1.103), encoded by CBN_RS11945 or CBN_RS11945. MetaNetX MNXR69968.
- L-threonine → 2-Oxobutanoate + Ammonium in the cytosol. L-Threonine Deaminase (EC 4.3.1.19), encoded by CBN_RS06795. KEGG R00996; MetaNetX MNXR104714.
- 3-Phospho-D-glycerate + NAD+ ⇌ 3-phosphonatooxypyruvate(3-) + H+ + NADH in the cytosol. 3-Phospho-D-glycerateNAD+ 2-oxidoreductase (EC 1.1.1.95), encoded by CBN_RS05545. MetaNetX MNXR4184.
- 3-phosphonatooxypyruvate(3-) + L-glutamate → 2-Oxoglutarate + O-Phospho-L-serine in the cytosol. Phosphoserine Transaminase (EC 2.6.1.52), no gene assigned. Rhea 14332; KEGG R04173; MetaNetX MNXR103225.
- H2O + O-Phospho-L-serine → phosphate + L-serine in the cytosol. Phosphoserine Phosphatase (L-Serine) (EC 3.1.3.3), encoded by CBN_RS05320 or CBN_RS16735. Rhea 21211; KEGG R00582; MetaNetX MNXR103260.
- Hydrogen sulfide + L-serine → L-cysteine + H2O in the cytosol. L-Serine hydro-lyase (adding homocysteine), encoded by CBN_RS03495. MetaNetX MNXR35532.
- L-serine + 5,6,7,8-Tetrahydrofolate → Glycine + H2O + 5,10-Methylenetetrahydrofolate in the cytosol. glycine hydroxymethyltransferase, encoded by CBN_RS15170 or WP_004440750.1.
- Pyruvate + L-serine ⇌ L-alanine + 3-hydroxypyruvate in the cytosol. serine-pyruvate aminotransferase (EC 2.6.1.51), encoded by unknown gene and (CBN_RS05540 or CBN_RS11400). KEGG R00585; MetaNetX MNXR104504.
- H2O + O2 + Sarcosine → formaldehyde + Glycine + Hydrogen peroxide in the cytosol. sarcosine oxidase (EC 1.5.3.1), encoded by CBN_RS07900 and unknown gene. MetaNetX MNXR4772.